Cardiolipin Biosynthesis CL(16:0/20:4(5Z,8Z,11Z,14Z)/18:2(9Z,12Z)/16:0) (SMP0027322, PW028199)

Organism: Homo sapiens
Category: Metabolic

Description
Cardiolipin (CL) is an important component of the inner mitochondrial membrane where it constitutes about 20% of the total lipid composition. It is essential for the optimal function of numerous enzymes that are involved in mitochondrial energy metabolism. (Wikipedia) Cardiolipin biosynthesis occurs mainly in the mitochondria, but there also exists an alternative synthesis route for CDP-diacylglycerol that takes place in the endoplasmic reticulum. This second route may supplement this pathway. All membrane-localized enzymes are coloured dark green in the image. First, dihydroxyacetone phosphate (or glycerone phosphate) from glycolysis is used by the cytosolic enzyme glycerol-3-phosphate dehydrogenase [NAD(+)] to synthesize sn-glycerol 3-phosphate. Second, the mitochondrial outer membrane enzyme glycerol-3-phosphate acyltransferase esterifies an acyl-group to the sn-1 position of sn-glycerol 3-phosphate to form 1-acyl-sn-glycerol 3-phosphate (lysophosphatidic acid or LPA). Third, the enzyme 1-acyl-sn-glycerol-3-phosphate acyltransferase converts LPA into phosphatidic acid (PA or 1,2-diacyl-sn-glycerol 3-phosphate) by esterifying an acyl-group to the sn-2 position of the glycerol backbone. PA is then transferred to the inner mitochondrial membrane to continue cardiolipin synthesis. Fourth, magnesium-dependent phosphatidate cytidylyltransferase catalyzes the conversion of PA into CDP-diacylglycerol. Fifth, CDP-diacylglycerol--glycerol-3-phosphate 3-phosphatidyltransferase synthesizes phosphatidylglycerophosphate (PGP). Sixth, phosphatidylglycerophosphatase and protein-tyrosine phosphatase dephosphorylates PGP to form phosphatidylglycerol (PG). Last, cardiolipin synthase catalyzes the synthesis of cardiolipin by transferring a phosphatidyl group from a second CDP-diacylglycerol to PG. It requires a divalent metal cation cofactor.

Proteins
Phosphatidate cytidylyltransferase 2 (CDS2, O95674); Cardiolipin synthase (CRLS1, Q9UJA2); CDP-diacylglycerol--glycerol-3-phosphate 3-phosphatidyltransferase, mitochondrial (PGS1, Q32NB8); Glycerol-3-phosphate acyltransferase 1, mitochondrial (GPAM, Q9HCL2); Glycerol-3-phosphate dehydrogenase [NAD(+)], cytoplasmic (GPD1, P21695); Phosphatidylglycerophosphatase and protein-tyrosine phosphatase 1 (PTPMT1, Q8WUK0); 1-acyl-sn-glycerol-3-phosphate acyltransferase epsilon (AGPAT5, Q9NUQ2)

Metabolites
Arachidonyl-CoA; CDP-DG(16:0/20:4(5Z,8Z,11Z,14Z)); CDP-DG(18:2(9Z,12Z)/16:0); CL(16:0/20:4(5Z,8Z,11Z,14Z)/18:2(9Z,12Z)/16:0); Coenzyme A; Cytidine monophosphate; Cytidine triphosphate; Dihydroxyacetone phosphate; Glycerol 3-phosphate; Hydrogen Ion; LPA(16:0/0:0); NAD; NADH; PA(16:0/20:4(5Z,8Z,11Z,14Z)); PG(16:0/20:4(5Z,8Z,11Z,14Z)); PGP(16:0/20:4(5Z,8Z,11Z,14Z)); Palmityl-CoA; Phosphate; Pyrophosphate; Water

Steps
1. NADH + Dihydroxyacetone phosphate + Hydrogen Ion => NAD + Glycerol 3-phosphate; enzyme: Glycerol-3-phosphate dehydrogenase [NAD(+)], cytoplasmic (GPD1)
2. Palmityl-CoA + Glycerol 3-phosphate => Coenzyme A + LPA(16:0/0:0); enzyme: Glycerol-3-phosphate acyltransferase 1, mitochondrial (GPAM)
3. Arachidonyl-CoA + LPA(16:0/0:0) => Coenzyme A + PA(16:0/20:4(5Z,8Z,11Z,14Z)); enzyme: 1-acyl-sn-glycerol-3-phosphate acyltransferase epsilon (AGPAT5)
4. Cytidine triphosphate + PA(16:0/20:4(5Z,8Z,11Z,14Z)) => CDP-DG(16:0/20:4(5Z,8Z,11Z,14Z)) + Pyrophosphate; enzyme: Phosphatidate cytidylyltransferase 2 (CDS2); EC 2.7.7.41
5. CDP-DG(16:0/20:4(5Z,8Z,11Z,14Z)) + Glycerol 3-phosphate => Cytidine monophosphate + PGP(16:0/20:4(5Z,8Z,11Z,14Z)); enzyme: CDP-diacylglycerol--glycerol-3-phosphate 3-phosphatidyltransferase, mitochondrial (PGS1); EC 2.7.8.5
6. Water + PGP(16:0/20:4(5Z,8Z,11Z,14Z)) => PG(16:0/20:4(5Z,8Z,11Z,14Z)) + Phosphate; enzyme: Phosphatidylglycerophosphatase and protein-tyrosine phosphatase 1 (PTPMT1)
7. PG(16:0/20:4(5Z,8Z,11Z,14Z)) + CDP-DG(18:2(9Z,12Z)/16:0) => Cytidine monophosphate + CL(16:0/20:4(5Z,8Z,11Z,14Z)/18:2(9Z,12Z)/16:0); enzyme: Cardiolipin synthase (CRLS1)

Linked pathways
Glycolysis via Dihydroxyacetone phosphate

References
PMID 16678169, PMID 21173190, PMID 22409430, PMID 18238778, PMID 16460752, PMID 24549054, PMID 7772607, PMID 14702039, PMID 17974005